SRR9220570.asm1 (Gibbons-Lab/2021_microbiome_course_data): Aromatic Compound degradation
Organism: an organism or community that the file does not name
5 reactions and 3 genes.
The model file names no subsystems; reactions are grouped by the subsystem or pathway that their identifiers have in BiGG, VMH, KEGG or MetaCyc, so a group may be only a fragment of its pathway.

1. Benzyl alcohol dehydrogenase (BZALDH), EC 1.1.1.1, 1.1.1.21, 1.1.1.90
   Benzyl alcohol + Nicotinamide adenine dinucleotide <-> Benzaldehyde + H+ + Nicotinamide adenine dinucleotide - reduced  (cytosol)
   Genes: k141_19_259

2. Benzaldehyde dehydrogenase (BZDH), EC 1.2.1.28, 1.2.1.29
   Benzaldehyde + H2O + Nicotinamide adenine dinucleotide <-> Benzoate + 2 H+ + Nicotinamide adenine dinucleotide - reduced  (cytosol)

3. Succinyl:benzoate CoA transferase (SUCBZT1)
   Benzoate + 4 H+ + Succinyl-CoA <-> Benzoyl-CoA + Succinate  (cytosol)

4. Benzoylsuccinyl-CoA thiolase (BSCT)
   Coenzyme A + 4 H+ + O-Succinylbenzoyl-CoA <-> Benzoyl-CoA + Succinyl-CoA  (cytosol)

5. 2-[hydroxy(phenyl)methyl]-succinyl-CoA dehydrogenase (HMPSCD)
   (Hydroxymethylphenyl)succinyl-CoA + Nicotinamide adenine dinucleotide <-> H+ + Nicotinamide adenine dinucleotide - reduced + O-Succinylbenzoyl-CoA  (cytosol)
   Genes: k141_29_181 and k141_29_485

Genes: k141_19_259, k141_29_181, k141_29_485